Pathway: Propanoate metabolism - Pseudomonas aeruginosa B18
KEGG pathway sech00640
Organism: Pseudomonas aeruginosa B18 (Prokaryotes > Bacteria > other Gammaproteobacteria > Pseudomonas)
Projected from a reference pathway through KEGG orthologs, so not all of it need apply to this organism.
Class: Metabolism > Carbohydrate metabolism

## Methylcitrate cycle (module M00982, complete in this genome)
(1) Oxaloacetate + Propanoyl-CoA <=> 2-Methylcitrate. 2-Methylcitrate + CoA <=> Propanoyl-CoA + Oxaloacetate + H2O (R00931, EC 2.3.3.5). Catalysed by 2-methylcitrate synthase: B18_15580.
(2) 2-Methylcitrate => 2-Methyl-trans-aconitate. 2-Methylcitrate <=> 2-Methyl-trans-aconitate + H2O (R11263, EC 4.2.1.117). Catalysed by 2-methylcitrate dehydratase (2-methyl-trans-aconitate forming): B18_15575.
(3) 2-Methyl-trans-aconitate <=> (Z)-But-2-ene-1,2,3-tricarboxylate (R11264, EC 5.3.3.-). Catalysed by 2-methylaconitate isomerase: B18_15570.
* Alternative to steps 2-3: 2-Methylcitrate => (Z)-But-2-ene-1,2,3-tricarboxylate. 2-Methylcitrate <=> (Z)-But-2-ene-1,2,3-tricarboxylate + H2O (R04424, EC 4.2.1.79). Catalysed by 2-methylcitrate dehydratase: B18_15565.
(4) (Z)-But-2-ene-1,2,3-tricarboxylate <=> (2S,3R)-3-Hydroxybutane-1,2,3-tricarboxylate. (2S,3R)-3-Hydroxybutane-1,2,3-tricarboxylate <=> (Z)-But-2-ene-1,2,3-tricarboxylate + H2O (R04425, EC 4.2.1.99). Catalysed by aconitate hydratase 2 / 2-methylisocitrate dehydratase: B18_20760; aconitate hydratase A / 2-methylisocitrate dehydratase: B18_19590.
(5) (2S,3R)-3-Hydroxybutane-1,2,3-tricarboxylate <=> Succinate. (2S,3R)-3-Hydroxybutane-1,2,3-tricarboxylate <=> Pyruvate + Succinate (R00409, EC 4.1.3.30). Catalysed by isocitrate/methylisocitrate lyase: B18_25610; methylisocitrate lyase: B18_15585.
(6) Succinate => Fumarate. Quinone + Succinate <=> Hydroquinone + Fumarate (R02164, EC 1.3.5.1). Catalysed by succinate dehydrogenase flavoprotein subunit: B18_19700; succinate dehydrogenase iron-sulfur subunit: B18_19705; succinate dehydrogenase cytochrome b subunit: B18_19690; succinate dehydrogenase membrane anchor subunit: B18_19695.
(7) Fumarate => (S)-Malate. (S)-Malate <=> Fumarate + H2O (R01082, EC 4.2.1.2). Catalysed by fumarate hydratase, class I: B18_14695; fumarate hydratase, class II: B18_13795, B18_15915.
(8) (S)-Malate => Oxaloacetate. (S)-Malate + Quinone <=> Oxaloacetate + Hydroquinone (R00361, EC 1.1.5.4). Catalysed by malate dehydrogenase (quinone): B18_00315, B18_12800.

## Further reactions
* Propanoyl-CoA <=> Propenoyl-CoA. Electron-transferring flavoprotein + Propanoyl-CoA <=> Reduced electron-transferring flavoprotein + Propenoyl-CoA (R04432, EC 1.3.8.1). Catalysed by butyryl-CoA dehydrogenase: B18_24845.
* Propenoyl-CoA <=> 3-Hydroxypropionyl-CoA. 3-Hydroxypropionyl-CoA <=> Propenoyl-CoA + H2O (R03045, EC 4.2.1.17). Catalysed by enoyl-CoA hydratase: B18_00940, B18_19930; 3-hydroxyacyl-CoA dehydrogenase / enoyl-CoA hydratase / 3-hydroxybutyryl-CoA epimerase: B18_20510; 3-hydroxyacyl-CoA dehydrogenase / enoyl-CoA hydratase / 3-hydroxybutyryl-CoA epimerase / enoyl-CoA isomerase: B18_28045.
* 3-Oxopropanoate => Acetyl-CoA. 3-Oxopropanoate + CoA + NAD+ <=> Acetyl-CoA + CO2 + NADH + H+ (R00705, EC 1.2.1.18, 1.2.1.27). Catalysed by malonate-semialdehyde dehydrogenase (acetylating) / methylmalonate-semialdehyde dehydrogenase: B18_00830, B18_07235, B18_15330.
* 3-Oxopropanoate => Acetyl-CoA. 3-Oxopropanoate + CoA + NADP+ <=> Acetyl-CoA + CO2 + NADPH + H+ (R00706, EC 1.2.1.18). Catalysed by malonate-semialdehyde dehydrogenase (acetylating) / methylmalonate-semialdehyde dehydrogenase: B18_00830, B18_07235, B18_15330.
* Propanoyl-CoA <=> Propionyladenylate. Propionyladenylate + CoA <=> AMP + Propanoyl-CoA (R00926, EC 6.2.1.1, 6.2.1.17). Catalysed by acetyl-CoA synthetase: B18_12290, B18_16085, B18_24860; propionyl-CoA synthetase: B18_00820.
* Propionyladenylate <=> Propanoate. ATP + Propanoate <=> Diphosphate + Propionyladenylate (R01354, EC 6.2.1.1, 6.2.1.17). Catalysed by acetyl-CoA synthetase: B18_12290, B18_16085, B18_24860; propionyl-CoA synthetase: B18_00820.
* Propanoate <=> Propanoyl-CoA. ATP + Propanoate + CoA <=> ADP + Orthophosphate + Propanoyl-CoA (R00920, EC 6.2.1.13). Catalysed by acetate---CoA ligase (ADP-forming): B18_16725.
* Propanoyl phosphate <=> Propanoyl-CoA. Propanoyl-CoA + Orthophosphate <=> Propanoyl phosphate + CoA (R00921, EC 2.3.1.8). Catalysed by phosphate acetyltransferase: B18_15820.
* Thiamin diphosphate + 2-Oxobutanoate => 2-(alpha-Hydroxypropyl)thiamine diphosphate. 2-Oxobutanoate + Thiamin diphosphate <=> 2-(alpha-Hydroxypropyl)thiamine diphosphate + CO2 (R10996, EC 1.2.4.4). Catalysed by 2-oxoisovalerate dehydrogenase E1 component subunit alpha: B18_00140, B18_23310; 2-oxoisovalerate dehydrogenase E1 component subunit beta: B18_00135, B18_23315.
* 2-(alpha-Hydroxypropyl)thiamine diphosphate + Enzyme N6-(lipoyl)lysine <=> Enzyme N6-(S-propyldihydrolipoyl)lysine + Thiamin diphosphate (R10997, EC 1.2.4.4). Catalysed by 2-oxoisovalerate dehydrogenase E1 component subunit alpha: B18_00140, B18_23310; 2-oxoisovalerate dehydrogenase E1 component subunit beta: B18_00135, B18_23315.
* Enzyme N6-(S-propyldihydrolipoyl)lysine => Enzyme N6-(dihydrolipoyl)lysine + Propanoyl-CoA. Propanoyl-CoA + Enzyme N6-(dihydrolipoyl)lysine <=> CoA + Enzyme N6-(S-propyldihydrolipoyl)lysine (R10998, EC 2.3.1.168). Catalysed by 2-oxoisovalerate dehydrogenase E2 component (dihydrolipoyl transacylase): B18_00130, B18_23320.
* Enzyme N6-(dihydrolipoyl)lysine => Enzyme N6-(lipoyl)lysine. Enzyme N6-(dihydrolipoyl)lysine + NAD+ <=> Enzyme N6-(lipoyl)lysine + NADH + H+ (R07618, EC 1.8.1.4). Catalysed by dihydrolipoyl dehydrogenase: B18_11720, B18_19720, B18_23325.
* Propanoate <=> Propanoyl phosphate. ATP + Propanoate <=> ADP + Propanoyl phosphate (R01353, EC 2.7.2.1). Catalysed by acetate kinase: B18_15825.
* Propenoyl-CoA => Propanoyl-CoA. Propanoyl-CoA + NADP+ <=> Propenoyl-CoA + NADPH + H+ (R00919, EC 1.3.1.-). Catalysed by acrylyl-CoA reductase (NADPH): B18_21030.
* 3-Oxopropanoate <=> beta-Alanine. L-Alanine + 3-Oxopropanoate <=> Pyruvate + beta-Alanine (R00907, EC 2.6.1.18). Catalysed by beta-alanine--pyruvate transaminase: B18_07225, B18_09230.
* Acetyl-CoA => Malonyl-CoA. ATP + Acetyl-CoA + HCO3- <=> ADP + Orthophosphate + Malonyl-CoA (R00742, EC 6.4.1.2). Catalysed by acetyl-CoA carboxylase, biotin carboxylase subunit: B18_05395, B18_11620; acetyl-CoA carboxylase carboxyl transferase subunit alpha: B18_01180; acetyl-CoA carboxylase carboxyl transferase subunit beta: B18_28550; acetyl-CoA carboxylase biotin carboxyl carrier protein: B18_05400, B18_11625.
* (S)-Methylmalonate semialdehyde => Propanoyl-CoA. (S)-Methylmalonate semialdehyde + CoA + NAD+ <=> Propanoyl-CoA + CO2 + NADH + H+ (R00935, EC 1.2.1.27). Catalysed by malonate-semialdehyde dehydrogenase (acetylating) / methylmalonate-semialdehyde dehydrogenase: B18_00830, B18_07235, B18_15330.
* Succinate <=> Succinyl-CoA. ATP + Succinate + CoA <=> ADP + Orthophosphate + Succinyl-CoA (R00405, EC 6.2.1.5). Catalysed by succinyl-CoA synthetase alpha subunit: B18_19730; succinyl-CoA synthetase beta subunit: B18_19725.

## Compounds on the reference map, across all species
Acetyl-CoA; Oxaloacetate; Succinate; Thiamin diphosphate; Malonyl-CoA; Succinyl-CoA; beta-Alanine; Propanoyl-CoA; 2-Oxobutanoate; Glycerone phosphate; Propanoate; (S)-Lactate; 3-Oxopropanoate; (S)-Lactaldehyde; Propanal; Acrylic acid; Methylglyoxal; Propane-1,2-diol; (S)-Methylmalonyl-CoA; Propynoate; Lactoyl-CoA; Propenoyl-CoA; 3-Hydroxypropanoate; (R)-Methylmalonyl-CoA; Methylmalonate; 2-Methylcitrate; beta-Alanyl-CoA; Propanoyl phosphate; (Z)-But-2-ene-1,2,3-tricarboxylate; (2S,3R)-3-Hydroxybutane-1,2,3-tricarboxylate; Hydroxyacetone; 3-Hydroxypropionyl-CoA; Propane-1-ol; Propionyladenylate; 2-Hydroxybutanoic acid; 3-Oxopropionyl-CoA; (S)-Methylmalonate semialdehyde; Enzyme N6-(lipoyl)lysine; Enzyme N6-(dihydrolipoyl)lysine; 2-(alpha-Hydroxypropyl)thiamine diphosphate; Enzyme N6-(S-propyldihydrolipoyl)lysine; 2-Methyl-trans-aconitate

## Modules complete in this genome
* Methylcitrate cycle (M00982)

## Related pathways
* Glycolysis / Gluconeogenesis; Citrate cycle (TCA cycle); Glycine, serine and threonine metabolism; Cysteine and methionine metabolism; Valine, leucine and isoleucine degradation; beta-Alanine metabolism; Pyruvate metabolism; C5-Branched dibasic acid metabolism; Pantothenate and CoA biosynthesis
